# Thiamine metabolism - Acidovorax carolinensis P4
KEGG pathway acip00730
Organism: Acidovorax carolinensis P4 (Prokaryotes > Bacteria > Betaproteobacteria > Acidovorax)
Projected from a reference pathway through KEGG orthologs, so not all of it need apply to this organism.
Only part of this genome's gene assignments is listed here.
Class: Metabolism > Metabolism of cofactors and vitamins

## Reactions
- 1-Deoxy-D-xylulose 5-phosphate + Iminoglycine + Thiocarboxy-[sulfur-carrier protein] => 2-[(2R,5Z)-2-Carboxy-4-methylthiazol-5(2H)-ylidene]ethyl phosphate. 1-Deoxy-D-xylulose 5-phosphate + Iminoglycine + Thiocarboxy-[sulfur-carrier protein] <=> 2-[(2R,5Z)-2-Carboxy-4-methylthiazol-5(2H)-ylidene]ethyl phosphate + Sulfur-carrier protein + 2 H2O (R10247, EC 2.8.1.10). Catalysed by thiazole synthase: CBP36_11375.
- [Enzyme]-cysteine + L-Cysteine => [Enzyme]-S-sulfanylcysteine. [Enzyme]-cysteine + L-Cysteine <=> [Enzyme]-S-sulfanylcysteine + L-Alanine (R07460, EC 2.8.1.7). Catalysed by cysteine desulfurase: CBP36_10120.
